Reactions with no subsystem in Staphylococcus aureus M0892
Subsystem of AGORA2 Staphylococcus aureus M0892, a genome-scale metabolic model of Staphylococcus aureus M0892, version 2.01. It holds 13 reactions and 19 genes.

reaction | equation | compartment | EC | gene rule | PMID
ATP synthase (four protons for one ATP) | ADP [cytosol] + 4 H+ [extracellular space] + phosphate [cytosol] => ATP [cytosol] + H2O [cytosol] + 3 H+ [cytosol] | several | 3.6.3.14 | B468_RS14415 and B468_RS14425 and B468_RS14420 and B468_RS14405 and unknown genes and B468_RS14410 and unknown gene | -
cytochrome oxidase bd (ubiquinol-8: 2 protons) | 2 H+ [cytosol] + 0.5 O2 [cytosol] + Ubiquinol-8 [cytosol] => H2O [cytosol] + 2 H+ [extracellular space] + Ubiquinone-8 [cytosol] | several | 1.10.3.14 | 1213732.3.1046.peg or 1213732.3.1047.peg | -
hydrogenase (ubiquinone-8: 2 protons) | Hydrogen [cytosol] + 2 H+ [cytosol] + Ubiquinone-8 [cytosol] => 2 H+ [extracellular space] + Ubiquinol-8 [cytosol] | several | 1.12.99.6 | unknown genes and B468_RS09315 and unknown genes | -
NADH dehydrogenase (ubiquinone-8 ) | H+ + NADH + Ubiquinone-8 => NAD+ + Ubiquinol-8 | cytosol | 1.6.5.3 | (B468_RS08280 or B468_RS08295) or B468_RS05915 | -
Nitrate reductase (Ubiquinol-8) | 2 H+ [cytosol] + Nitrate [cytosol] + Ubiquinol-8 [cytosol] => H2O [cytosol] + 2 H+ [extracellular space] + Nitrite [cytosol] + Ubiquinone-8 [cytosol] | several | 1.7.99.4 | 1213732.3.2343_3.peg or 1213732.3.2344_4.peg or 1213732.3.2345_2.peg or 1213732.3.2346_1.peg | -
Cytochrome oxidase, proton pump (Menaquinol) | 4 H+ [cytosol] + Menaquinol 8 [cytosol] + 0.5 O2 [cytosol] => H2O [cytosol] + 4 H+ [extracellular space] + Menaquinone 8 [cytosol] | several | 1.10.3.12 | 1213732.3.1018_10.peg or 1213732.3.1019_9.peg or 1213732.3.1020_11.peg or 1213732.3.1021_12.peg | -
NADH dehydrogenase (menaquinone-8 & 0 protons) | H+ + Menaquinone 8 + NADH => Menaquinol 8 + NAD+ | cytosol | 1.6.5.3 | (B468_RS08280 or B468_RS08295) or B468_RS05915 | -
cytochrome oxidase bd (menaquinol-8: 2 protons) | 2 H+ [cytosol] + Menaquinol 8 [cytosol] + 0.5 O2 [cytosol] => H2O [cytosol] + 2 H+ [extracellular space] + Menaquinone 8 [cytosol] | several | 1.10.3.12 | 1213732.3.1046.peg or 1213732.3.1047.peg | -
bio1 | 0.0079397 10-Formyltetrahydrofolate + 0.0079397 2-Demethylmenaquinone 8 + 0.0079397 5-Methyltetrahydrofolate + 0.0079397 acyl carrier protein + 0.0018061 Peptidoglycan polymer (n subunits) + 0.0079397 Adenosylcobalamin + 0.0018061 Anteisoheptadecanoyllipoteichoic acid (n=24), linked, unsubstituted + 0.0018061 Anteisoheptadecanoyllipoteichoic acid (n=24), linked, N-acetyl-D-glucosamine + 0.0018061 Anteisoheptadecanoyllipoteichoic acid (n=24), linked, D-alanine substituted + 0.0018061 Anteisoheptadecanoyllipoteichoic acid (n=24), linked, glucose substituted + 0.26756 L-alanine + 0.0079397 S-Adenosyl-L-methionine + 0.1934 L-arginine + 0.14833 L-asparagine + 0.14833 L-aspartate + 41.2914 ATP + 0.0079397 calcium(2+) + 0.0079397 Chloride + 0.0085871 cardiolipin (tetraoctadecanoyl, n-C18:0) + 0.0085871 cardiolipin (14-methyl-hexadecanoyl, anteiso-C17) + 0.0085871 cardiolipin (15-methyl-hexadecanoyl, iso-C17) + 0.0079397 CoA + 0.0079397 Co2+ + 0.026124 CTP + 0.0079397 Cu2+ + 0.056954 L-cysteine + 0.018008 dATP + 0.0088698 dCTP + 0.0088698 dGTP + DNA replication + 0.018008 dTTP + 0.0079397 FAD + 0.0079397 Fe2+ + 0.0079397 Fe3+ + 0.261 L-glutamine + 0.261 L-glutamate + 0.40933 Glycine + 0.0018061 glycerol teichoic acid (n=45), linked, unsubstituted + 0.0018061 glycerol teichoic acid (n=45), linked, D-ala substituted + 0.0018061 glycerol teichoic acid (n=45), linked, glucose substituted + 0.0079397 Reduced glutathione + 0.042403 GTP + 41.257 H+ + 0.081948 L-histidine + 0.0018061 Isoheptadecanoyllipoteichoic acid (n=24), linked, unsubstituted + 0.0018061 Isoheptadecanoyllipoteichoic acid (n=24), linked, N-acetyl-D-glucosamine + 0.0018061 Isoheptadecanoyllipoteichoic acid (n=24), linked, D-alanine substituted + 0.0018061 Isoheptadecanoyllipoteichoic acid (n=24), linked, glucose substituted + 0.27043 L-isoleucine + 0.0079397 potassium + 0.34746 L-leucine + 0.3237 L-lysine + 0.1135 L-methionine + 0.0079397 magnesium + 0.0079397 Mn2+ + 0.0079397 Menaquinone 8 + 0.0079397 NAD+ + 0.0079397 NADP+ + 0.0085871 phosphatidylethanolamine (dioctadecanoyl, n-C18:0) + 0.0085871 Phosphatidylethanolamine (14-methyl-hexadecanoyl, anteiso-C17) + 0.0085871 Phosphatidylethanolamine (15-methyl-hexadecanoyl, iso-C17) + 0.0085871 Phosphatidylglycerol (dioctadecanoyl, n-C18:0) + 0.0085871 Phosphatidylglycerol (14-methyl-hexadecanoyl, anteiso-C17) + 0.0085871 Phosphatidylglycerol (15-methyl-hexadecanoyl, iso-C17) + 0.17619 L-phenylalanine + 0.0079397 Protoheme + 0.16103 L-proline + Protein biosynthesis + 0.0079397 Putrescine + 0.0079397 Pyridoxal 5-phosphate + 0.0079397 Ubiquinone-8 + 0.0079397 Riboflavin + RNA transcription + 0.21675 L-serine + 0.0079397 Siroheme + 0.0079397 sulfate + 0.0079397 Spermidine + 0.0018061 Stearoyllipoteichoic acid (n=24), linked, unsubstituted + 0.0018061 Stearoyllipoteichoic acid (n=24), linked, N-acetyl-D-glucosamine + 0.0018061 Stearoyllipoteichoic acid (n=24), linked, D-alanine substituted + 0.0018061 Stearoyllipoteichoic acid (n=24), linked, glucose substituted + 0.0018061 minor teichoic acid (acetylgalactosamine glucose phosphate, n=30) + 0.001806 teichuronic acid (GlcA + GalNac, 45 repeating unit) + 0.0079397 5,6,7,8-Tetrahydrofolate + 0.0079397 Thiamine diphosphate + 0.18684 L-threonine + 0.054496 L-tryptophan + 0.11104 L-tyrosine + 0.0018061 Undecaprenyl diphosphate + 0.001806 UDP-D-glucuronate + 0.028225 UTP + 0.30772 L-valine + 0.0079397 Zinc => 0.0072242 Peptidoglycan polymer (n-1 subunits) + 41.257 ADP + 0.0079397 apoprotein + Produced biomass + 0.0079397 Cobinamide + 0.0079397 5,6-Dimethylbenzimidazole + 45.354 H2O + 41.2491 phosphate + 0.1849 Diphosphate | cytosol | - | - | -
Nitrate reductase (Menaquinol-8) | 2 H+ [cytosol] + Menaquinol 8 [cytosol] + Nitrate [cytosol] => H2O [cytosol] + 2 H+ [extracellular space] + Menaquinone 8 [cytosol] + Nitrite [cytosol] | several | 1.7.99.4 | 1213732.3.2343_3.peg or 1213732.3.2344_4.peg or 1213732.3.2345_2.peg or 1213732.3.2346_1.peg | -
Trimethylamine N-oxide reductase (menaquinol 8) | H+ + Menaquinol 8 + Trimethylamine N-oxide => H2O + Menaquinone 8 + trimethylamine | cytosol | 1.6.6.9 | - | -
NADH dehydrogenase (demethylmenaquinone-8 & 0 protons) | 2-Demethylmenaquinone 8 + H+ + NADH => 2-Demethylmenaquinol 8 + NAD+ | cytosol | 1.6.5.3 | (B468_RS08295 or B468_RS08280) or B468_RS05915 | -
Trimethylamine N-oxide reductase (demethylmenaquinol 8) | 2-Demethylmenaquinol 8 + H+ + Trimethylamine N-oxide => 2-Demethylmenaquinone 8 + H2O + trimethylamine | cytosol | 1.6.6.9 | - | -